RNA polymerase - Campylobacter jejuni subsp. jejuni 00-2544
KEGG pathway cjen03020
Organism: Campylobacter jejuni subsp. jejuni 00-2544 (Prokaryotes > Bacteria > Campylobacterota > Campylobacter)
Projected from a reference pathway through KEGG orthologs, so not all of it need apply to this organism.
Class: Genetic Information Processing > Transcription

Genes:
* N755_00513: DNA-directed RNA polymerase subunit beta [K03043; EC 2.7.7.6]
* N755_00514: DNA-directed RNA polymerase subunit beta' [K03046; EC 2.7.7.6]
* N755_01618: DNA-directed RNA polymerase subunit alpha [K03040; EC 2.7.7.6]
* N755_01273: DNA-directed RNA polymerase subunit omega [K03060; EC 2.7.7.6]
